A KEGG organism pathway
Organism: Stenotrophomonas aracearum (Prokaryotes > Bacteria > other Gammaproteobacteria > Stenotrophomonas)
Projected from a reference pathway through KEGG orthologs, so not all of it need apply to this organism.
Only part of this genome's gene assignments is listed here. (part 3 of 5)

[Reaction sequence 36 (genes listed for only part of it)]
Step 5: 7,8-Dihydroneopterin 3'-triphosphate <=> Dihydroneopterin phosphate. Reaction R04638.
Step 6: Dihydroneopterin phosphate <=> 7,8-Dihydroneopterin. Reaction R04621.
Step 7: 7,8-Dihydroneopterin <=> 6-(Hydroxymethyl)-7,8-dihydropterin. 7,8-Dihydroneopterin <=> Glycolaldehyde + 6-(Hydroxymethyl)-7,8-dihydropterin (R03504, EC 4.1.2.25). Catalysed by 7,8-dihydroneopterin aldolase/epimerase/oxygenase: folB (PDM28_02135).
Step 8: 6-(Hydroxymethyl)-7,8-dihydropterin <=> 6-Hydroxymethyl-7,8-dihydropterin diphosphate. ATP + 6-(Hydroxymethyl)-7,8-dihydropterin <=> AMP + 6-Hydroxymethyl-7,8-dihydropterin diphosphate (R03503, EC 2.7.6.3). Catalysed by 2-amino-4-hydroxy-6-hydroxymethyldihydropteridine diphosphokinase: folK (PDM28_07435), folK (PDM28_16100).
Step 9: From the product of step 7: 6-(Hydroxymethyl)-7,8-dihydropterin <=> Dihydropteroate. 6-(Hydroxymethyl)-7,8-dihydropterin + 4-Aminobenzoate <=> Dihydropteroate + H2O (R03066, EC 2.5.1.15). Catalysed by dihydropteroate synthase: folP (PDM28_07285).
Step 10: From the product of step 8: 6-Hydroxymethyl-7,8-dihydropterin diphosphate <=> Dihydropteroate. 6-Hydroxymethyl-7,8-dihydropterin diphosphate + 4-Aminobenzoate <=> Diphosphate + Dihydropteroate (R03067, EC 2.5.1.15). Catalysed by dihydropteroate synthase: folP.
Step 11: Dihydropteroate <=> Dihydrofolate. ATP + Dihydropteroate + L-Glutamate <=> ADP + Orthophosphate + Dihydrofolate (R02237, EC 6.3.2.12, 6.3.2.17). Catalysed by dihydrofolate synthase / folylpolyglutamate synthase: folC (PDM28_04240).
Step 12: Dihydrofolate <=> Tetrahydrofolate. Reaction R00936 or R00939.

[Reaction sequence 37 (genes listed for only part of it)]
Step 1: UDP-N-acetyl-alpha-D-glucosamine <=> UDP-3-O-(3-hydroxytetradecanoyl)-N-acetylglucosamine. (3R)-3-Hydroxytetradecanoyl-[acyl-carrier protein] + UDP-N-acetyl-alpha-D-glucosamine <=> Acyl-carrier protein + UDP-3-O-(3-hydroxytetradecanoyl)-N-acetylglucosamine (R04567, EC 2.3.1.129). Catalysed by UDP-N-acetylglucosamine acyltransferase: lpxA (PDM28_06365).
Step 2: UDP-3-O-(3-hydroxytetradecanoyl)-N-acetylglucosamine <=> UDP-3-O-(3-hydroxytetradecanoyl)-D-glucosamine. UDP-3-O-(3-hydroxytetradecanoyl)-N-acetylglucosamine + H2O <=> UDP-3-O-(3-hydroxytetradecanoyl)-D-glucosamine + Acetate (R04587, EC 3.5.1.108). Catalysed by UDP-3-O-[3-hydroxymyristoyl] N-acetylglucosamine deacetylase: lpxC (PDM28_03390).
Step 3: UDP-3-O-(3-hydroxytetradecanoyl)-D-glucosamine <=> UDP-2,3-bis(3-hydroxytetradecanoyl)glucosamine. UDP-3-O-(3-hydroxytetradecanoyl)-D-glucosamine + (3R)-3-Hydroxytetradecanoyl-[acyl-carrier protein] <=> UDP-2,3-bis(3-hydroxytetradecanoyl)glucosamine + Acyl-carrier protein (R04550, EC 2.3.1.191). Catalysed by UDP-3-O-[3-hydroxymyristoyl] glucosamine N-acyltransferase: lpxD (PDM28_06375).
Step 4: UDP-2,3-bis(3-hydroxytetradecanoyl)glucosamine <=> Lipid X. UDP-2,3-bis(3-hydroxytetradecanoyl)glucosamine + H2O <=> UMP + Lipid X (R04549, EC 3.6.1.54). Catalysed by UDP-2,3-diacylglucosamine hydrolase: lpxH (PDM28_04275).
Step 5: UDP-2,3-bis(3-hydroxytetradecanoyl)glucosamine + Lipid X <=> Lipid A disaccharide. UDP-2,3-bis(3-hydroxytetradecanoyl)glucosamine + Lipid X <=> UDP + Lipid A disaccharide (R04606, EC 2.4.1.182). Catalysed by lipid-A-disaccharide synthase: lpxB (PDM28_06360).
Step 6: Lipid A disaccharide <=> 2,3,2'3'-Tetrakis(3-hydroxytetradecanoyl)-D-glucosaminyl-1,6-beta-D-glucosamine 1,4'-bisphosphate. ATP + Lipid A disaccharide <=> ADP + 2,3,2'3'-Tetrakis(3-hydroxytetradecanoyl)-D-glucosaminyl-1,6-beta-D-glucosamine 1,4'-bisphosphate (R04657, EC 2.7.1.130). Catalysed by tetraacyldisaccharide 4'-kinase: lpxK (PDM28_07040).
Step 7: 2,3,2'3'-Tetrakis(3-hydroxytetradecanoyl)-D-glucosaminyl-1,6-beta-D-glucosamine 1,4'-bisphosphate <=> 3-Deoxy-D-manno-octulosonyl-lipid IV(A). 2,3,2'3'-Tetrakis(3-hydroxytetradecanoyl)-D-glucosaminyl-1,6-beta-D-glucosamine 1,4'-bisphosphate + CMP-3-deoxy-D-manno-octulosonate <=> 3-Deoxy-D-manno-octulosonyl-lipid IV(A) + CMP (R04658, EC 2.4.99.12). Catalysed by 3-deoxy-D-manno-octulosonic-acid transferase: waaA (PDM28_15640).
Step 8: 3-Deoxy-D-manno-octulosonyl-lipid IV(A) <=> KDO2-lipid IVA. 3-Deoxy-D-manno-octulosonyl-lipid IV(A) + CMP-3-deoxy-D-manno-octulosonate <=> KDO2-lipid IVA + CMP (R05074, EC 2.4.99.13). Catalysed by 3-deoxy-D-manno-octulosonic-acid transferase: waaA.
Step 9: KDO2-lipid IVA <=> Lauroyl-KDO2-lipid IV(A). Reaction R05146.
Step 10: Lauroyl-KDO2-lipid IV(A) <=> KDO2-lipid A. Reaction R05075.

[Reaction sequence 38 (genes listed for only part of it)]
Step 1: Acetyl-CoA + Oxaloacetate <=> Citrate. Reaction R00351 (PDM28_15250, prpC), as in step 1 of reaction sequence 15.
Step 2: Citrate <=> Isocitrate. Reaction R01325 (acnB, acnA), as in step 2 of reaction sequence 15. Then: Reaction R01900 (acnB, acnA), as in step 3 of reaction sequence 15. Alternatively: Citrate <=> Isocitrate (R01324, EC 4.2.1.3). Catalysed by aconitate hydratase 2 / 2-methylisocitrate dehydratase: acnB; aconitate hydratase A / 2-methylisocitrate dehydratase: acnA.
Step 3: Isocitrate <=> 2-Oxoglutarate. Reaction R01899 then R00268 or R00267 or R00709.
Step 4: 2-Oxoglutarate + Enzyme N6-(lipoyl)lysine => [Dihydrolipoyllysine-residue succinyltransferase] S-succinyldihydrolipoyllysine. Reaction R00621 then R03316 or R01700.
Step 5: [Dihydrolipoyllysine-residue succinyltransferase] S-succinyldihydrolipoyllysine => Succinyl-CoA + Enzyme N6-(dihydrolipoyl)lysine. Succinyl-CoA + Enzyme N6-(dihydrolipoyl)lysine <=> CoA + [Dihydrolipoyllysine-residue succinyltransferase] S-succinyldihydrolipoyllysine (R02570, EC 2.3.1.61). Catalysed by 2-oxoglutarate dehydrogenase E2 component (dihydrolipoamide succinyltransferase): sucB (PDM28_12135).
Step 6: Enzyme N6-(dihydrolipoyl)lysine <=> Enzyme N6-(lipoyl)lysine. Reaction R07618 (lpdA), as in step 4 of reaction sequence 12.
Step 7: Succinyl-CoA <=> Succinate. ATP + Succinate + CoA <=> ADP + Orthophosphate + Succinyl-CoA (R00405, EC 6.2.1.5). Catalysed by succinyl-CoA synthetase alpha subunit: sucD (PDM28_14830); succinyl-CoA synthetase beta subunit: sucC (PDM28_14835).
Step 8: Succinate <=> Fumarate. Reaction R02164 (sdhA, PDM28_07540, sdhC, sdhD), as in step 6 of reaction sequence 10.
Step 9: Fumarate <=> (S)-Malate. Reaction R01082.
Step 10: (S)-Malate <=> Oxaloacetate. Reaction R00361 (mqo), as in step 8 of reaction sequence 10.

[Reaction sequence 39 (genes listed for only part of it)]
Step 1: D-Glyceraldehyde 3-phosphate + Pyruvate <=> 1-Deoxy-D-xylulose 5-phosphate. Pyruvate + D-Glyceraldehyde 3-phosphate <=> 1-Deoxy-D-xylulose 5-phosphate + CO2 (R05636, EC 2.2.1.7). Catalysed by 1-deoxy-D-xylulose-5-phosphate synthase: dxs (PDM28_12890).
Step 2: 1-Deoxy-D-xylulose 5-phosphate <=> 2-C-Methyl-D-erythritol 4-phosphate. 2-C-Methyl-D-erythritol 4-phosphate + NADP+ <=> 1-Deoxy-D-xylulose 5-phosphate + NADPH + H+ (R05688, EC 1.1.1.267). Catalysed by 1-deoxy-D-xylulose-5-phosphate reductoisomerase: dxr (PDM28_06390).
Step 3: 2-C-Methyl-D-erythritol 4-phosphate <=> 4-(Cytidine 5'-diphospho)-2-C-methyl-D-erythritol. 2-C-Methyl-D-erythritol 4-phosphate + CTP <=> 4-(Cytidine 5'-diphospho)-2-C-methyl-D-erythritol + Diphosphate (R05633, EC 2.7.7.60). Catalysed by 2-C-methyl-D-erythritol 4-phosphate cytidylyltransferase: ispD (PDM28_07220).
Step 4: 4-(Cytidine 5'-diphospho)-2-C-methyl-D-erythritol <=> 2-Phospho-4-(cytidine 5'-diphospho)-2-C-methyl-D-erythritol. 4-(Cytidine 5'-diphospho)-2-C-methyl-D-erythritol + ATP <=> 2-Phospho-4-(cytidine 5'-diphospho)-2-C-methyl-D-erythritol + ADP (R05634, EC 2.7.1.148). Catalysed by 4-diphosphocytidyl-2-C-methyl-D-erythritol kinase: ispE (PDM28_03860).
Step 5: 2-Phospho-4-(cytidine 5'-diphospho)-2-C-methyl-D-erythritol <=> 2-C-Methyl-D-erythritol 2,4-cyclodiphosphate. 2-Phospho-4-(cytidine 5'-diphospho)-2-C-methyl-D-erythritol <=> 2-C-Methyl-D-erythritol 2,4-cyclodiphosphate + CMP (R05637, EC 4.6.1.12). Catalysed by 2-C-methyl-D-erythritol 2,4-cyclodiphosphate synthase: ispF (PDM28_07225).
Step 6: 2-C-Methyl-D-erythritol 2,4-cyclodiphosphate <=> 1-Hydroxy-2-methyl-2-butenyl 4-diphosphate. 2-C-Methyl-D-erythritol 2,4-cyclodiphosphate + 2 Reduced ferredoxin <=> 1-Hydroxy-2-methyl-2-butenyl 4-diphosphate + H2O + 2 Oxidized ferredoxin (R08689, EC 1.17.7.1). Catalysed by (E)-4-hydroxy-3-methylbut-2-enyl-diphosphate synthase: ispG (PDM28_07470). Alternatively: 1-Hydroxy-2-methyl-2-butenyl 4-diphosphate + H2O + Oxidized flavodoxin <=> 2-C-Methyl-D-erythritol 2,4-cyclodiphosphate + Reduced flavodoxin (R10859, EC 1.17.7.3). Catalysed by (E)-4-hydroxy-3-methylbut-2-enyl-diphosphate synthase: ispG.
Step 7: 1-Hydroxy-2-methyl-2-butenyl 4-diphosphate <=> Isopentenyl diphosphate. 1-Hydroxy-2-methyl-2-butenyl 4-diphosphate + 2 Reduced ferredoxin + 2 H+ <=> Isopentenyl diphosphate + 2 Oxidized ferredoxin + H2O (R05884, EC 1.17.7.4). Catalysed by 4-hydroxy-3-methylbut-2-en-1-yl diphosphate reductase: ispH (PDM28_05875).
Step 8: Isopentenyl diphosphate <=> Dimethylallyl diphosphate. Reaction R01123.

[Reaction sequence 40 (genes listed for only part of it)]
Step 1: Chorismate <=> 4-Hydroxybenzoate. Reaction R01302.
Step 2: 4-Hydroxybenzoate + all-trans-Polyprenyl diphosphate <=> 4-Hydroxy-3-polyprenylbenzoate. all-trans-Polyprenyl diphosphate + 4-Hydroxybenzoate <=> 4-Hydroxy-3-polyprenylbenzoate + Diphosphate (R05000, EC 2.5.1.39). Catalysed by 4-hydroxybenzoate polyprenyltransferase: ubiA (PDM28_18030).
Step 3: 4-Hydroxy-3-polyprenylbenzoate <=> 2-Polyprenylphenol. Reaction R04985.
Step 4: 2-Polyprenylphenol <=> 2-Polyprenyl-6-hydroxyphenol. Reaction R08768.
Step 5: 2-Polyprenyl-6-hydroxyphenol <=> 2-Polyprenyl-6-methoxyphenol. 2-Polyprenyl-6-hydroxyphenol + S-Adenosyl-L-methionine <=> 2-Polyprenyl-6-methoxyphenol + S-Adenosyl-L-homocysteine (R08769, EC 2.1.1.222). Catalysed by 2-polyprenyl-6-hydroxyphenyl methylase / 3-demethylubiquinone-9 3-methyltransferase: ubiG (PDM28_12670).
Step 6: 2-Polyprenyl-6-methoxyphenol <=> 2-Methoxy-6-all-trans-polyprenyl-1,4-benzoquinol. 2-Polyprenyl-6-methoxyphenol + Oxygen <=> 2-Methoxy-6-all-trans-polyprenyl-1,4-benzoquinol + H2O (R12658, EC 1.14.13.-). Catalysed by 2-octaprenyl-6-methoxyphenol hydroxylase: ubiH (PDM28_03650).
Step 7: 2-Methoxy-6-all-trans-polyprenyl-1,4-benzoquinol <=> 5-Methoxy-2-methyl-3-(all-trans-polyprenyl)benzene-1,4-diol. S-Adenosyl-L-methionine + 2-Methoxy-6-all-trans-polyprenyl-1,4-benzoquinol <=> S-Adenosyl-L-homocysteine + 5-Methoxy-2-methyl-3-(all-trans-polyprenyl)benzene-1,4-diol (R09737, EC 2.1.1.201). Catalysed by demethylmenaquinone methyltransferase / 2-methoxy-6-polyprenyl-1,4-benzoquinol methylase: ubiE (PDM28_16220).
Step 8: 5-Methoxy-2-methyl-3-(all-trans-polyprenyl)benzene-1,4-diol <=> 3-Demethylubiquinol. 5-Methoxy-2-methyl-3-(all-trans-polyprenyl)benzene-1,4-diol + Reduced acceptor + Oxygen <=> 3-Demethylubiquinol + Acceptor + H2O (R12067, EC 1.14.99.60). Catalysed by 3-demethoxyubiquinol 3-hydroxylase: coq7 (PDM28_17490).
Step 9: 3-Demethylubiquinol <=> Ubiquinol. S-Adenosyl-L-methionine + 3-Demethylubiquinol <=> S-Adenosyl-L-homocysteine + Ubiquinol (R12657, EC 2.1.1.64). Catalysed by 2-polyprenyl-6-hydroxyphenyl methylase / 3-demethylubiquinone-9 3-methyltransferase: ubiG.

[Reaction sequence 41 (genes listed for only part of it)]
Step 1: L-Aspartate <=> 4-Phospho-L-aspartate. Reaction R00480 (thrA), as in step 1 of reaction sequence 9.
Step 2: 4-Phospho-L-aspartate <=> L-Aspartate 4-semialdehyde. Reaction R02291.
Step 3: L-Aspartate 4-semialdehyde <=> L-Homoserine. L-Homoserine + NAD+ <=> L-Aspartate 4-semialdehyde + NADH + H+ (R01773, EC 1.1.1.3). Catalysed by bifunctional aspartokinase / homoserine dehydrogenase 1: thrA. Alternatively: L-Homoserine + NADP+ <=> L-Aspartate 4-semialdehyde + NADPH + H+ (R01775, EC 1.1.1.3). Catalysed by bifunctional aspartokinase / homoserine dehydrogenase 1: thrA.
Step 4: L-Homoserine <=> O-Succinyl-L-homoserine. Succinyl-CoA + L-Homoserine <=> CoA + O-Succinyl-L-homoserine (R01777, EC 2.3.1.46). Catalysed by homoserine O-acetyltransferase/O-succinyltransferase: PDM28_12480.
Step 5: O-Succinyl-L-homoserine <=> L-Cystathionine. Reaction R03260.
Step 6: From the product of step 3: L-Homoserine <=> O-Phospho-L-homoserine. ATP + L-Homoserine <=> ADP + O-Phospho-L-homoserine (R01771, EC 2.7.1.39). Catalysed by homoserine kinase: PDM28_08225.
Step 7: O-Phospho-L-homoserine <=> L-Cystathionine. Reaction R13363.
Step 8: L-Cystathionine <=> L-Homocysteine. Reaction R01286.
Step 9: L-Homocysteine <=> L-Methionine. 5-Methyltetrahydropteroyltri-L-glutamate + L-Homocysteine <=> Tetrahydropteroyltri-L-glutamate + L-Methionine (R04405, EC 2.1.1.14). Catalysed by 5-methyltetrahydropteroyltriglutamate--homocysteine methyltransferase: metE (PDM28_01440).

[Reaction sequence 42 (genes listed for only part of it)]
Step 1: Malonyl-[acyl-carrier protein] <=> Malonyl-[acp] methyl ester. S-Adenosyl-L-methionine + Malonyl-[acyl-carrier protein] <=> S-Adenosyl-L-homocysteine + Malonyl-[acp] methyl ester (R09543, EC 2.1.1.197). Catalysed by malonyl-CoA O-methyltransferase: bioC (PDM28_18115).
Step 2: Malonyl-[acp] methyl ester <=> 3-Ketoglutaryl-[acp] methyl ester. Reaction R10115.
Step 3: 3-Ketoglutaryl-[acp] methyl ester <=> 3-Hydroxyglutaryl-[acp] methyl ester. 3-Ketoglutaryl-[acp] methyl ester + NADPH + H+ <=> 3-Hydroxyglutaryl-[acp] methyl ester + NADP+ (R10116, EC 1.1.1.100). Catalysed by 3-oxoacyl-[acyl-carrier protein] reductase: fabG, PDM28_18110.
Step 4: 3-Hydroxyglutaryl-[acp] methyl ester <=> Enoylglutaryl-[acp] methyl ester. 3-Hydroxyglutaryl-[acp] methyl ester <=> Enoylglutaryl-[acp] methyl ester + H2O (R10117, EC 4.2.1.59). Catalysed by 3-hydroxyacyl-[acyl-carrier-protein] dehydratase: fabZ.
Step 5: Enoylglutaryl-[acp] methyl ester <=> Glutaryl-[acp] methyl ester. Reaction R10118.
Step 6: Glutaryl-[acp] methyl ester <=> 3-Ketopimeloyl-[acp] methyl ester. Reaction R10119.
Step 7: 3-Ketopimeloyl-[acp] methyl ester <=> 3-Hydroxypimeloyl-[acp] methyl ester. 3-Ketopimeloyl-[acp] methyl ester + NADPH + H+ <=> 3-Hydroxypimeloyl-[acp] methyl ester + NADP+ (R10120, EC 1.1.1.100). Catalysed by 3-oxoacyl-[acyl-carrier protein] reductase: fabG, PDM28_18110.
Step 8: 3-Hydroxypimeloyl-[acp] methyl ester <=> Enoylpimeloyl-[acp] methyl ester. 3-Hydroxypimeloyl-[acp] methyl ester <=> Enoylpimeloyl-[acp] methyl ester + H2O (R10121, EC 4.2.1.59). Catalysed by 3-hydroxyacyl-[acyl-carrier-protein] dehydratase: fabZ.
Step 9: Enoylpimeloyl-[acp] methyl ester <=> Pimeloyl-[acyl-carrier protein] methyl ester. Reaction R10122.
Step 10: Pimeloyl-[acyl-carrier protein] methyl ester <=> Pimeloyl-[acyl-carrier protein]. Pimeloyl-[acyl-carrier protein] methyl ester + H2O <=> Pimeloyl-[acyl-carrier protein] + Methanol (R09725, EC 3.1.1.85). Catalysed by pimeloyl-[acyl-carrier protein] methyl ester esterase: bioH (PDM28_18105).

[Reaction sequence 43 (genes listed for only part of it)]
Step 1: D-Glucose 1-phosphate <=> ADP-glucose. Reaction R00948.
Step 2: ADP-glucose <=> Amylose. ADP-glucose + Amylose <=> ADP + Amylose (R02421, EC 2.4.1.21). Catalysed by starch synthase: glgA (PDM28_10405).
Step 3: Amylose <=> Starch (R02110, EC 2.4.1.18). Catalysed by 1,4-alpha-glucan branching enzyme: glgB (PDM28_10400).
Step 4: Starch <=> Maltodextrin. Starch + n H2O <=> (n+1) Maltodextrin (R11261, EC 3.2.1.68). Catalysed by isoamylase: glgX (PDM28_10375).
Step 5: Maltodextrin <=> 1-alpha-D-[(1->4)-alpha-D-Glucosyl](n-1)-alpha-D-glucopyranoside (R01824, EC 5.4.99.15). Catalysed by (1->4)-alpha-D-glucan 1-alpha-D-glucosylmutase: treY (PDM28_10385).
Step 6: 1-alpha-D-[(1->4)-alpha-D-Glucosyl](n-1)-alpha-D-glucopyranoside <=> alpha,alpha-Trehalose. 1-alpha-D-[(1->4)-alpha-D-Glucosyl](n-1)-alpha-D-glucopyranoside + H2O <=> alpha,alpha-Trehalose + Maltodextrin (R11256, EC 3.2.1.141). Catalysed by maltooligosyltrehalose trehalohydrolase: treZ (PDM28_10395).

[Reaction sequence 44 (genes listed for only part of it)]
Step 1: ADP <=> dADP. Reaction R02017.
Step 2: dADP <=> dATP. ATP + dADP <=> ADP + dATP (R01137, EC 2.7.4.6). Catalysed by nucleoside-diphosphate kinase: ndk.
Step 3: New starting compound: GDP <=> dGDP. Reaction R02019.
Step 4: dGDP <=> dGTP. ATP + dGDP <=> ADP + dGTP (R01857, EC 2.7.4.6). Catalysed by nucleoside-diphosphate kinase: ndk.
Step 5: New starting compound: CDP <=> dCDP. Reaction R02024.
Step 6: dCDP <=> dCTP. ATP + dCDP <=> ADP + dCTP (R02326, EC 2.7.4.6). Catalysed by nucleoside-diphosphate kinase: ndk.
Step 7: New starting compound: UDP <=> dUDP. Reaction R02018.
Step 8: dUDP <=> dUTP. Reaction R02331 (ndk), as in step 2 of reaction sequence 25.

[Reaction sequence 45 (genes listed for only part of it)]
Step 1: D-Erythrose 4-phosphate <=> 4-Phospho-D-erythronate. Reaction R01825.
Step 2: 4-Phospho-D-erythronate <=> 2-Oxo-3-hydroxy-4-phosphobutanoate. Reaction R04210.
Step 3: 2-Oxo-3-hydroxy-4-phosphobutanoate <=> O-Phospho-4-hydroxy-L-threonine. O-Phospho-4-hydroxy-L-threonine + 2-Oxoglutarate <=> 2-Oxo-3-hydroxy-4-phosphobutanoate + L-Glutamate (R05085, EC 2.6.1.52). Catalysed by phosphoserine aminotransferase: serC (PDM28_11675).
Step 4: O-Phospho-4-hydroxy-L-threonine <=> 2-Amino-3-oxo-4-phosphonooxybutyrate. O-Phospho-4-hydroxy-L-threonine + NAD+ <=> 2-Amino-3-oxo-4-phosphonooxybutyrate + NADH + H+ (R05681, EC 1.1.1.262). Catalysed by 4-hydroxythreonine-4-phosphate dehydrogenase: pdxA (PDM28_03620).
Step 5: 2-Amino-3-oxo-4-phosphonooxybutyrate <=> 3-Amino-2-oxopropyl phosphate. 2-Amino-3-oxo-4-phosphonooxybutyrate <=> 3-Amino-2-oxopropyl phosphate + CO2 (R07406, EC 1.1.1.262). Catalysed by 4-hydroxythreonine-4-phosphate dehydrogenase: pdxA.
Step 6: 3-Amino-2-oxopropyl phosphate <=> Pyridoxine phosphate. Reaction R05838.
Step 7: Pyridoxine phosphate <=> Pyridoxal phosphate. Pyridoxine phosphate + Oxygen <=> Hydrogen peroxide + Pyridoxal phosphate (R00278, EC 1.4.3.5). Catalysed by pyridoxamine 5'-phosphate oxidase: pdxH (PDM28_14195).

[Reaction sequence 46 (genes listed for only part of it)]
Step 1: AMP <=> IMP. Reaction R00181.
Step 2: IMP <=> Inosine. IMP + H2O <=> Inosine + Orthophosphate (R01126, EC 3.1.3.5). Catalysed by 5'/3'-nucleotidase: surE (PDM28_07240).
Step 3: From the substrate of step 1: AMP <=> Adenosine. AMP + H2O <=> Adenosine + Orthophosphate (R00183, EC 3.1.3.5). Catalysed by 5'/3'-nucleotidase: surE.
Step 4: Adenosine <=> Inosine. Adenosine + H2O <=> Inosine + Ammonia (R01560, EC 3.5.4.4). Catalysed by purine-nucleoside/S-methyl-5'-thioadenosine phosphorylase / adenosine deaminase: pgeF (PDM28_14805).
Step 5: Inosine <=> Hypoxanthine. Inosine + Orthophosphate <=> Hypoxanthine + alpha-D-Ribose 1-phosphate (R01863, EC 2.4.2.1). Catalysed by purine-nucleoside/S-methyl-5'-thioadenosine phosphorylase / adenosine deaminase: pgeF.
Step 6: Hypoxanthine <=> Xanthine. Reaction R01768 or R01769.
Step 7: Xanthine <=> Urate. Reaction R02103 or R02107.

[Reaction sequence 47 (genes listed for only part of it)]
Step 1: Glycine + NAD+ <=> ADP-5-ethyl-4-methylthiazole-2-carboxylate. Reaction R12026.
Step 2: ADP-5-ethyl-4-methylthiazole-2-carboxylate <=> 2-(2-Carboxy-4-methylthiazol-5-yl)ethyl phosphate. Reaction R10711.
Step 3: New starting compound: Aminoimidazole ribotide <=> 4-Amino-2-methyl-5-(phosphooxymethyl)pyrimidine. Aminoimidazole ribotide + S-Adenosyl-L-methionine <=> 4-Amino-2-methyl-5-(phosphooxymethyl)pyrimidine + 5'-Deoxyadenosine + L-Methionine + Formate + CO (R03472, EC 4.1.99.17). Catalysed by phosphomethylpyrimidine synthase: thiC (PDM28_15555).
Step 4: 4-Amino-2-methyl-5-(phosphooxymethyl)pyrimidine <=> 4-Amino-5-hydroxymethyl-2-methylpyrimidine diphosphate. ATP + 4-Amino-2-methyl-5-(phosphooxymethyl)pyrimidine <=> ADP + 4-Amino-5-hydroxymethyl-2-methylpyrimidine diphosphate (R04509, EC 2.7.4.7). Catalysed by hydroxymethylpyrimidine/phosphomethylpyrimidine kinase: thiD (PDM28_07380).
Step 5: 4-Amino-5-hydroxymethyl-2-methylpyrimidine diphosphate + 2-(2-Carboxy-4-methylthiazol-5-yl)ethyl phosphate <=> Thiamin monophosphate. 4-Amino-5-hydroxymethyl-2-methylpyrimidine diphosphate + 2-(2-Carboxy-4-methylthiazol-5-yl)ethyl phosphate <=> Thiamin monophosphate + Diphosphate + CO2 (R10712, EC 2.5.1.3). Catalysed by thiamine-phosphate pyrophosphorylase: thiE (PDM28_15385).
Step 6: Thiamin monophosphate <=> Thiamin diphosphate. ATP + Thiamin monophosphate <=> ADP + Thiamin diphosphate (R00617, EC 2.7.4.16). Catalysed by thiamine-monophosphate kinase: thiL (PDM28_03280).

[Reaction sequence 48 (genes listed for only part of it)]
Step 1: IMP <=> Xanthosine 5'-phosphate. IMP + NAD+ + H2O <=> Xanthosine 5'-phosphate + NADH + H+ (R01130, EC 1.1.1.205). Catalysed by IMP dehydrogenase: guaB (PDM28_08115).
Step 2: Xanthosine 5'-phosphate <=> GMP. Reaction R01230 or R01231.
Step 3: GMP <=> GDP. ATP + GMP <=> ADP + GDP (R00332, EC 2.7.4.8). Catalysed by guanylate kinase: gmk (PDM28_15285).
Step 4: GDP <=> GTP. ATP + GDP <=> ADP + GTP (R00330, EC 2.7.4.6). Catalysed by nucleoside-diphosphate kinase: ndk.

[Reaction sequence 49 (genes listed for only part of it)]
Step 1: UMP <=> UDP. ATP + UMP <=> ADP + UDP (R00158, EC 2.7.4.22). Catalysed by uridylate kinase: pyrH (PDM28_06410).
Step 2: UDP <=> UTP. ATP + UDP <=> ADP + UTP (R00156, EC 2.7.4.6). Catalysed by nucleoside-diphosphate kinase: ndk.
Step 3: UTP <=> CTP. Reaction R00571 or R00573.
Step 4: CTP <=> CDP. ATP + CDP <=> ADP + CTP (R00570, EC 2.7.4.6). Catalysed by nucleoside-diphosphate kinase: ndk.

[Reaction sequence 50 (genes listed for only part of it)]
Step 1: L-Arginine <=> Agmatine. L-Arginine <=> Agmatine + CO2 (R00566, EC 4.1.1.19). Catalysed by arginine decarboxylase: PDM28_10965; arginine decarboxylase: speA (PDM28_17750).
Step 2: Agmatine <=> Putrescine. Reaction R01157.
Step 3: New starting compound: S-Adenosyl-L-methionine <=> S-Adenosylmethioninamine. S-Adenosyl-L-methionine + H+ <=> S-Adenosylmethioninamine + CO2 (R00178, EC 4.1.1.50). Catalysed by S-adenosylmethionine decarboxylase: speD (PDM28_17500).
Step 4: S-Adenosylmethioninamine + Putrescine <=> Spermidine. S-Adenosylmethioninamine + Putrescine <=> 5'-Methylthioadenosine + Spermidine (R01920, EC 2.5.1.16). Catalysed by spermidine synthase: speE (PDM28_17755).

[Reaction sequence 51 (genes listed for only part of it)]
Step 1: Tetrahydrofolate <=> 5,10-Methylenetetrahydrofolate. 5,10-Methylenetetrahydrofolate + Glycine + H2O <=> Tetrahydrofolate + L-Serine (R00945, EC 2.1.2.1). Catalysed by glycine hydroxymethyltransferase: PDM28_03230.
Step 2: 5,10-Methylenetetrahydrofolate <=> 5,10-Methenyltetrahydrofolate. 5,10-Methylenetetrahydrofolate + NADP+ <=> 5,10-Methenyltetrahydrofolate + NADPH (R01220, EC 1.5.1.5). Catalysed by methylenetetrahydrofolate dehydrogenase (NADP+) / methenyltetrahydrofolate cyclohydrolase: folD (PDM28_08110).
Step 3: 5,10-Methenyltetrahydrofolate <=> 10-Formyltetrahydrofolate. 5,10-Methenyltetrahydrofolate + H2O <=> 10-Formyltetrahydrofolate + H+ (R01655, EC 3.5.4.9). Catalysed by methylenetetrahydrofolate dehydrogenase (NADP+) / methenyltetrahydrofolate cyclohydrolase: folD.
Step 4: 10-Formyltetrahydrofolate <=> Tetrahydrofolate. Reaction R00943.

[Reaction sequence 52 (genes listed for only part of it)]
Step 1: Pyruvate <=> (R)-2-Methylmalate. Reaction R07399.
Step 2: (R)-2-Methylmalate <=> 2-Methylmaleate. (R)-2-Methylmalate <=> 2-Methylmaleate + H2O (R03896, EC 4.2.1.35). Catalysed by 3-isopropylmalate/(R)-2-methylmalate dehydratase large subunit: leuC; 3-isopropylmalate/(R)-2-methylmalate dehydratase small subunit: leuD.
Step 3: 2-Methylmaleate <=> D-erythro-3-Methylmalate. 2-Methylmaleate + H2O <=> D-erythro-3-Methylmalate (R03898, EC 4.2.1.35). Catalysed by 3-isopropylmalate/(R)-2-methylmalate dehydratase large subunit: leuC; 3-isopropylmalate/(R)-2-methylmalate dehydratase small subunit: leuD.
Step 4: D-erythro-3-Methylmalate <=> 2-Oxobutanoate. 2-Oxobutanoate + CO2 + NADH + H+ <=> D-erythro-3-Methylmalate + NAD+ (R00994, EC 1.1.1.85). Catalysed by 3-isopropylmalate dehydrogenase: leuB.

[Reaction sequence 53 (genes listed for only part of it)]
Step 1: 5-(2-Hydroxyethyl)-4-methylthiazole <=> 4-Methyl-5-(2-phosphooxyethyl)thiazole. Reaction R04448.
Step 2: New starting compound: 4-Amino-5-hydroxymethyl-2-methylpyrimidine <=> 4-Amino-2-methyl-5-(phosphooxymethyl)pyrimidine. ATP + 4-Amino-5-hydroxymethyl-2-methylpyrimidine <=> ADP + 4-Amino-2-methyl-5-(phosphooxymethyl)pyrimidine (R03471, EC 2.7.1.49). Catalysed by hydroxymethylpyrimidine/phosphomethylpyrimidine kinase: thiD.
Step 3: 4-Amino-2-methyl-5-(phosphooxymethyl)pyrimidine <=> 4-Amino-5-hydroxymethyl-2-methylpyrimidine diphosphate. Reaction R04509 (thiD), as in step 4 of reaction sequence 47.
Step 4: 4-Amino-5-hydroxymethyl-2-methylpyrimidine diphosphate + 4-Methyl-5-(2-phosphooxyethyl)thiazole <=> Thiamin monophosphate. 4-Amino-5-hydroxymethyl-2-methylpyrimidine diphosphate + 4-Methyl-5-(2-phosphooxyethyl)thiazole <=> Diphosphate + Thiamin monophosphate (R03223, EC 2.5.1.3). Catalysed by thiamine-phosphate pyrophosphorylase: thiE.

[Reaction sequence 54 (genes listed for only part of it)]
Step 1: 3-Phospho-D-glycerate <=> 3-Phosphonooxypyruvate. 3-Phospho-D-glycerate + NAD+ <=> 3-Phosphonooxypyruvate + NADH + H+ (R01513, EC 1.1.1.95). Catalysed by D-3-phosphoglycerate dehydrogenase / 2-oxoglutarate reductase: serA (PDM28_08375).
Step 2: 3-Phosphonooxypyruvate <=> O-Phospho-L-serine. O-Phospho-L-serine + 2-Oxoglutarate <=> 3-Phosphonooxypyruvate + L-Glutamate (R04173, EC 2.6.1.52). Catalysed by phosphoserine aminotransferase: serC.
Step 3: O-Phospho-L-serine <=> L-Serine. Reaction R00582.

[Reaction sequence 55 (genes listed for only part of it)]
Step 1: L-Methionine <=> S-Adenosyl-L-methionine. Orthophosphate + Diphosphate + S-Adenosyl-L-methionine <=> ATP + L-Methionine + H2O (R00177, EC 2.5.1.6). Catalysed by S-adenosylmethionine synthetase: metK (PDM28_03460).
Step 2: S-Adenosyl-L-methionine <=> S-Adenosyl-L-homocysteine. Reaction R04858.
Step 3: S-Adenosyl-L-homocysteine <=> L-Homocysteine. S-Adenosyl-L-homocysteine + H2O <=> Adenosine + L-Homocysteine (R00192, EC 3.13.2.1). Catalysed by adenosylhomocysteinase: ahcY (PDM28_03440).
Step 4: L-Serine + L-Homocysteine <=> L-Cystathionine. Reaction R01290.

[Reaction sequence 56 (genes listed for only part of it)]
Step 1: GMP <=> Guanosine. GMP + H2O <=> Guanosine + Orthophosphate (R01227, EC 3.1.3.5). Catalysed by 5'/3'-nucleotidase: surE.
Step 2: Guanosine <=> Guanine. Guanosine + Orthophosphate <=> Guanine + alpha-D-Ribose 1-phosphate (R02147, EC 2.4.2.1). Catalysed by purine-nucleoside/S-methyl-5'-thioadenosine phosphorylase / adenosine deaminase: pgeF.
Step 3: Guanine <=> Xanthine. Reaction R01676.
Step 4: Xanthine <=> Urate. Reaction R02103 or R02107.

[Further reactions]
  Acetyl-CoA <=> Malonyl-CoA. ATP + Acetyl-CoA + HCO3- <=> ADP + Orthophosphate + Malonyl-CoA (R00742, EC 6.4.1.2). Catalysed by acetyl-CoA carboxylase, biotin carboxylase subunit: accC (PDM28_17170); acetyl-CoA carboxylase carboxyl transferase subunit beta: accD (PDM28_13210); acetyl-CoA carboxylase biotin carboxyl carrier protein: accB (PDM28_17165).
  3-Hydroxypropionyl-CoA <=> Propenoyl-CoA. 3-Hydroxypropionyl-CoA <=> Propenoyl-CoA + H2O (R03045, EC 4.2.1.17). Catalysed by 3-hydroxyacyl-CoA dehydrogenase / enoyl-CoA hydratase / 3-hydroxybutyryl-CoA epimerase: PDM28_13970.
  Propenoyl-CoA <=> Propanoyl-CoA. Propanoyl-CoA + NADP+ <=> Propenoyl-CoA + NADPH + H+ (R00919, EC 1.3.1.-). Catalysed by acrylyl-CoA reductase (NADPH): PDM28_02395, PDM28_14125.
  Malonyl-CoA + Acyl-carrier protein <=> Malonyl-[acyl-carrier protein]. Malonyl-CoA + Acyl-carrier protein <=> CoA + Malonyl-[acyl-carrier protein] (R01626, EC 2.3.1.39). Catalysed by [acyl-carrier-protein] S-malonyltransferase: fabD (PDM28_04840).
  Pyruvate <=> Phosphoenolpyruvate. ATP + Pyruvate + H2O <=> AMP + Phosphoenolpyruvate + Orthophosphate (R00199, EC 2.7.9.2). Catalysed by pyruvate, water dikinase: ppsA (PDM28_11145).

The pathway described above: Metabolic pathways - Stenotrophomonas aracearum
KEGG pathway sarc01100
